Arginine and proline metabolism in Saccharomyces cerevisiae S288C
Subsystem of The Consensus Genome-Scale Metabolic Model of Yeast (hongzhonglu/digital_cell_course), a genome-scale metabolic model of Saccharomyces cerevisiae S288C. It holds 19 reactions and 12 genes.

1. adenosylmethionine decarboxylase, EC 4.1.1.50
   H+ + S-adenosyl-L-methionine → CO2 + S-adenosylmethioninamine  (cytoplasm)
   Genes: SPE2
   Evidence: PMID 3087344

2. spermidine synthase, EC 2.5.1.16
   putrescine + S-adenosylmethioninamine → 5'-S-methyl-5'-thioadenosine + H+ + spermidine  (cytoplasm)
   Genes: SPE3

3. spermine synthase, EC 2.5.1.22
   S-adenosylmethioninamine + spermidine → 5'-S-methyl-5'-thioadenosine + H+ + spermine  (cytoplasm)
   Genes: SPE4

4. poylamine oxidase, EC 1.5.3.17
   H2O + oxygen + spermine → 3-aminopropanal + hydrogen peroxide + spermidine  (cytoplasm)
   Genes: FMS1
   Evidence: PMID 12670477

5. spermidine acetyltransferase
   acetyl-CoA + spermidine → CoA + H+ + N(1)-acetylspermidine  (cytoplasm)

6. diamine transaminase
   acetyl-CoA + spermine → CoA + H+ + N(1)-acetylspermine  (cytoplasm)
   Genes: PAA1

7. amidase, EC 6.3.5.7
   4-guanidinobutanamide + H2O → 4-guanidinobutanoic acid + ammonium  (cytoplasm)
   Genes: AMD2 or HER2

8. L-erythro-4-hydroxyglutamate:2-oxoglutarate aminotransferase, EC 2.6.1.1
   2-oxoglutarate + erythro-4-hydroxy-L-glutamic acid → 4-hydroxy-2-oxoglutarate + L-glutamate  (cytoplasm)
   Genes: AAT2

9. glutamate 5-kinase, EC 2.7.2.11
   ATP + L-glutamate → ADP + L-gamma-glutamyl phosphate  (cytoplasm)
   Genes: PRO1

10. glutamate-5-semialdehyde dehydrogenase, EC 1.2.1.41
   H+ + L-gamma-glutamyl phosphate + NADPH → L-glutamic 5-semialdehyde + NADP(+) + phosphate  (cytoplasm)
   Genes: PRO2

11. L-glutamate 5-semialdehyde dehydratase
   L-glutamic 5-semialdehyde ⇌ 1-pyrroline-5-carboxylate + H+ + H2O  (cytoplasm)

12. pyrroline-5-carboxylate reductase, EC 1.5.1.2
   1-pyrroline-5-carboxylate + 2 H+ + NADPH → L-proline + NADP(+)  (cytoplasm)
   Genes: PRO3

13. L-erythro-4-hydroxyglutamate:2-oxoglutarate aminotransferase, EC 2.6.1.1
   2-oxoglutarate + erythro-4-hydroxy-L-glutamic acid → 4-hydroxy-2-oxoglutarate + L-glutamate  (peroxisome)
   Genes: AAT2

14. ornithine decarboxylase, EC 4.1.1.17
   H+ + ornithine → CO2 + putrescine  (cytoplasm)
   Genes: SPE1

15. L-1-pyrroline-3-hydroxy-5-carboxylate spontaneous conversion to L-4-hydroxyglutamate semialdehyde
   1-pyrroline-3-hydroxy-5-carboxylic acid + H+ + H2O → L-4-hydroxyglutamic semialdehyde  (mitochondrion)

16. R07420
   N-phosphocreatine → phosphate + creatinine  (cytoplasm)
   Note: added after the Biolog update (PR #149); seed:rxn05129;N-phosphocreatine_P Source

17. ATP:L-arginine Nomega-phosphotransferase, EC 2.7.3.3
   ADP + H+ + N(omega)-phospho-L-arginine ⇌ ATP + L-arginine  (cytoplasm)
   Note: added after the Biolog update (PR #149); rhea:22940;N(omega)-phospho-L-arginine_P Source

18. L-hydroxyproline reductase (NADP), EC 1.5.1.2
   1-pyrroline-3-hydroxy-5-carboxylic acid + 2 H+ + NADPH → NADP(+) + trans-4-hydroxy-L-proline  (cytoplasm)
   Genes: PRO3

19. trans-4-hydroxy-L-proline dehydrogenase, EC 1.5.1.2
   NAD + trans-4-hydroxy-L-proline ⇌ 1-pyrroline-3-hydroxy-5-carboxylic acid + 2 H+ + NADH  (cytoplasm)
   Genes: PRO3
   Note: New rxns from databases curation (PR #304)